One subsystem of AGORA2 Enterococcus faecalis TX0309A, a genome-scale metabolic model of Enterococcus faecalis TX0309A, version 2.01: 3 reactions and 7 genes.

reaction | equation | compartment | EC | gene rule | PMID
Biotin-amide amidohydrolase | Biotin amide + H2O ⇌ Biotin + Ammonium | cytosol | - | HMPREF9506_RS13760 or HMPREF9506_RS12280 | -
biotin-carboxyl-carrier-protein:carbon-dioxide ligase (ADP-forming) | Holocarboxylase (biotin covalent bound to Lys residue of apoC) + ATP + Bicarbonate → ADP + Carboxybiotin-carboxyl-carrier protein + H+ + phosphate | cytosol | - | (HMPREF9506_RS06745 and unknown gene and HMPREF9506_RS14510 and HMPREF9506_RS06755) or (WP_002382795.1 or WP_002379523.1) | -
Biotinidase (Biotin) | Biocytin + H2O → Biotin + L-lysine | cytosol | 3.5.1.12 | HMPREF9506_RS13760 or HMPREF9506_RS12280 | -

Genes: HMPREF9506_RS13760, HMPREF9506_RS12280, HMPREF9506_RS06745, HMPREF9506_RS14510, HMPREF9506_RS06755, WP_002382795.1, WP_002379523.1

Subsystem: Biotin metabolism